A KEGG organism pathway
Organism: Mycobacterium tuberculosis CAS/NITR204 (Prokaryotes > Bacteria > Actinomycetota > Mycobacterium)
Derived from the reference map by orthology, which does not show that the pathway is active here.

Reactions
Palmitoyl-CoA => Hexadecanoic acid. Palmitoyl-CoA + H2O <=> CoA + Hexadecanoic acid (R01274, EC 3.1.2.20). Catalysed by acyl-CoA thioesterase II: J113_11230, J113_18180.
Octadecanoyl-[acyl-carrier protein] => Oleoyl-[acyl-carrier protein]. Octadecanoyl-[acyl-carrier protein] + 2 Reduced ferredoxin + Oxygen + 2 H+ <=> Oleoyl-[acyl-carrier protein] + 2 Oxidized ferredoxin + 2 H2O (R03370, EC 1.14.19.2). Catalysed by acyl-[acyl-carrier protein] desaturase: J113_05775; acyl-[acyl-carrier protein] desaturase: J113_07700.
Links Stearoyl-CoA and Oleoyl-CoA. Stearoyl-CoA + NADPH + H+ + Oxygen <=> Oleoyl-CoA + NADP+ + 2 H2O (R12048, EC 1.14.19.-). Catalysed by NADPH-dependent stearoyl-CoA 9-desaturase: J113_22530.

This pathway is Biosynthesis of unsaturated fatty acids - Mycobacterium tuberculosis CAS/NITR204.
KEGG pathway mtuc01040
Class: Metabolism > Lipid metabolism
